One subsystem of KBase model GCF_000009085.1, a genome-scale metabolic model of Campylobacter jejuni subsp. jejuni NCTC 11168 = ATCC 700819: 6 reactions and 6 genes.
The model file names no subsystems; reactions are grouped by the subsystem or pathway that their identifiers have in BiGG, VMH, KEGG or MetaCyc, so a group may be only a fragment of its pathway.

- Glyceraldehyde3-phosphate + Sedoheptulose7-phosphate <=> D-fructose-6-phosphate + D-Erythrose4-phosphate in the cytosol. sedoheptulose-7-phosphate:D-glyceraldehyde-3-phosphate glyceronetransferase (EC 2.2.1.2), encoded by tal.
- FAD + H+ + GLCN <=> 2-Dehydro-D-gluconate + FADH2 in the cytosol. D-Gluconate:(acceptor) 2-oxidoreductase (EC 1.1.99.3), encoded by Cj0415.
- Glyceraldehyde3-phosphate + Sedoheptulose7-phosphate <=> ribose-5-phosphate + D-Xylulose5-phosphate in the cytosol. Sedoheptulose-7-phosphate:D-glyceraldehyde-3-phosphate glycolaldehyde transferase (EC 2.2.1.1), encoded by tkt.
- ribose-5-phosphate <=> D-Ribulose5-phosphate in the cytosol. D-ribose-5-phosphate aldose-ketose-isomerase (EC 5.3.1.6), encoded by rpiB.
- D-Ribulose5-phosphate <=> D-Xylulose5-phosphate in the cytosol. D-Ribulose-5-phosphate 3-epimerase (EC 5.1.3.1), encoded by rep.
- ATP + ribose-5-phosphate <=> AMP + H+ + PRPP in the cytosol. ATP:D-ribose-5-phosphate diphosphotransferase (EC 2.7.6.1), encoded by prsA.

Subsystem: Pentose phosphate pathway